Fructose and mannose metabolism in Gardnerella vaginalis
Subsystem of 2702.332 (emmamglass/bacterialvaginosis_interactions), a genome-scale metabolic model of Gardnerella vaginalis. It holds 5 reactions and 5 genes.
The model file names no subsystems; reactions are grouped by the subsystem or pathway that their identifiers have in BiGG, VMH, KEGG or MetaCyc, so a group may be only a fragment of its pathway.
Identifiers like fsl:EJO69_03760 are KEGG genes, often of other species, which seem to stand in for this genome's matching genes.

1. D-Mannose 6-phosphate 1,6-phosphomutase, EC 5.4.2.8
   D-Mannose1-phosphate <-> D-mannose-6-phosphate  (cytosol)
   Genes: fsl:EJO69_03760

2. Mannose-1-Phosphate Guanylyltransferase, EC 2.7.7.13
   GTP + D-Mannose1-phosphate -> PPi + GDP-mannose  (cytosol)
   Genes: ful:C4N20_04100

3. D-Fructose 1-phosphate D-glyceraldehyde-3-phosphate-lyase, EC 4.1.2.13
   D-fructose-1-phosphate <-> D-Glyceraldehyde + Glycerone-phosphate  (cytosol)
   Genes: gva:HMPREF0424_0114

4. Protein-N(pai)-phosphohistidine:sugar N(pai)-phosphotransferase, EC 2.7.1.69
   D-Mannitol + Protein N-pros-phosphohistidine <-> 1-O-phosphonato-D-mannitol + Protein histidine  (cytosol)
   Genes: dat:HRM2_08670

5. ATP:D-fructose 6-phosphotransferase, EC 2.7.1.1, 2.7.1.4
   ATP + D-Fructose <-> ADP + H+ + 6-O-phosphonato-beta-D-fructofuranose  (cytosol)
   Genes: gva:HMPREF0424_0462